Glycine, serine and threonine metabolism in Levilactobacillus brevis
Subsystem of Lactobacillus brevis strain TMW 1.2111 (Tjmoutinho/Lactobacillus), a genome-scale metabolic model of Levilactobacillus brevis. It holds 10 reactions and 14 genes.
The model file names no subsystems; reactions are grouped by the subsystem or pathway that their identifiers have in BiGG, VMH, KEGG or MetaCyc, so a group may be only a fragment of its pathway.

1. ATP:(R)-glycerate 3-phosphotransferase (rxn01102_c), EC 2.7.1.31
   ATP + Glycerate ⇌ ADP + H+ + 3-Phosphoglycerate  (cytosol)
   Genes: 1580__SBML_DOTxSBML_DOT__peg_._529 or 1580__SBML_DOTxSBML_DOT__peg_._530

2. D-Glycerate:NADP+ 2-oxidoreductase (rxn01013_c), EC 1.1.1.79, 1.1.1.81
   NADP + Glycerate ⇌ NADPH + H+ + Hydroxypyruvate  (cytosol)
   Genes: (1580__SBML_DOTxSBML_DOT__peg_._1839 or 1580__SBML_DOTxSBML_DOT__peg_._2620) or (1580__SBML_DOTxSBML_DOT__peg_._1839 or 1580__SBML_DOTxSBML_DOT__peg_._2620)

3. D-Glycerate:NAD+ 2-oxidoreductase (rxn01011_c), EC 1.1.1.26, 1.1.1.29, 1.1.1.81
   NAD + Glycerate ⇌ NADH + H+ + Hydroxypyruvate  (cytosol)
   Genes: (1580__SBML_DOTxSBML_DOT__peg_._1839 or 1580__SBML_DOTxSBML_DOT__peg_._2620) or (1580__SBML_DOTxSBML_DOT__peg_._1839 or 1580__SBML_DOTxSBML_DOT__peg_._2620) or (1580__SBML_DOTxSBML_DOT__peg_._1839 or 1580__SBML_DOTxSBML_DOT__peg_._2620)

4. ATP:L-homoserine O-phosphotransferase (rxn01300_c), EC 2.7.1.39
   ATP + L-Homoserine ⇌ ADP + H+ + O-Phospho-L-homoserine  (cytosol)
   Genes: 1580__SBML_DOTxSBML_DOT__peg_._679

5. rxn12191 (rxn12191_c), EC 1.1.1.-, 1.1.1.1
   NADP + Choline ⇌ NADPH + H+ + Betaine aldehyde  (cytosol)
   Genes: 1580__SBML_DOTxSBML_DOT__peg_._1193 or 1580__SBML_DOTxSBML_DOT__peg_._1353 or 1580__SBML_DOTxSBML_DOT__peg_._1354 or 1580__SBML_DOTxSBML_DOT__peg_._179 or 1580__SBML_DOTxSBML_DOT__peg_._2701 or 1580__SBML_DOTxSBML_DOT__peg_._338

6. choline dehydrogenase (rxn10770_c), EC 1.1.1.1
   NAD + Choline ⇌ NADH + H+ + Betaine aldehyde  (cytosol)
   Genes: 1580__SBML_DOTxSBML_DOT__peg_._1193 or 1580__SBML_DOTxSBML_DOT__peg_._1353 or 1580__SBML_DOTxSBML_DOT__peg_._1354 or 1580__SBML_DOTxSBML_DOT__peg_._179 or 1580__SBML_DOTxSBML_DOT__peg_._2701 or 1580__SBML_DOTxSBML_DOT__peg_._338

7. S-Adenosyl-L-methionine:glycine N-methyltransferase (rxn00270_c), EC 2.1.1.156, 2.1.1.162, 2.1.1.20
   S-Adenosyl-homocysteine + H+ + Sarcosine → S-Adenosyl-L-methionine + Glycine  (cytosol)

8. 5,10-Methylenetetrahydrofolate:glycine hydroxymethyltransferase (rxn00692_c), EC 2.1.2.1
   H2O + Glycine + 5-10-Methylenetetrahydrofolate ⇌ L-Serine + Tetrahydrofolate  (cytosol)
   Genes: 1580__SBML_DOTxSBML_DOT__peg_._996 or 1580__SBML_DOTxSBML_DOT__peg_._997

9. L-Arginine:glycine amidinotransferase (rxn00404_c), EC 2.1.4.1
   Glycine + L-Arginine ⇌ Ornithine + Glycocyamine  (cytosol)
   Genes: 1580__SBML_DOTxSBML_DOT__peg_._1512

10. Trimethylaminoacetate:L-homosysteine S-methyltransferase (rxn02028_c), EC 2.1.1.5
   Homocysteine + BET → L-Methionine + Dimethylglycine  (cytosol)

Genes: 1580__SBML_DOTxSBML_DOT__peg_._529, 1580__SBML_DOTxSBML_DOT__peg_._530, 1580__SBML_DOTxSBML_DOT__peg_._996, 1580__SBML_DOTxSBML_DOT__peg_._997, 1580__SBML_DOTxSBML_DOT__peg_._1839, 1580__SBML_DOTxSBML_DOT__peg_._2620, 1580__SBML_DOTxSBML_DOT__peg_._679, 1580__SBML_DOTxSBML_DOT__peg_._1512, 1580__SBML_DOTxSBML_DOT__peg_._1193, 1580__SBML_DOTxSBML_DOT__peg_._1353, 1580__SBML_DOTxSBML_DOT__peg_._1354, 1580__SBML_DOTxSBML_DOT__peg_._179, 1580__SBML_DOTxSBML_DOT__peg_._2701, 1580__SBML_DOTxSBML_DOT__peg_._338